Pathway: Metabolic pathways - Oceaniferula spumae (part 3 of 6)
KEGG pathway osu01100
Organism: Oceaniferula spumae (Prokaryotes > Bacteria > Verrucomicrobiota > Oceaniferula)
The steps and any description are KEGG's general ones. This genome's genes are matched to them by orthology.

Lysine biosynthesis, succinyl-DAP pathway, aspartate => lysine (module M00016, partly present):
(1) L-Aspartate <=> 4-Phospho-L-aspartate. Reaction R00480 (NT6N_09830), as in step 1 of module M00017.
(2) 4-Phospho-L-aspartate <=> L-Aspartate 4-semialdehyde. Reaction R02291 (asd), as in step 2 of module M00017.
(3) L-Aspartate 4-semialdehyde <=> (2S,4S)-4-Hydroxy-2,3,4,5-tetrahydrodipicolinate. Reaction R10147 (dapA), as in step 3 of module M00527.
(4) (2S,4S)-4-Hydroxy-2,3,4,5-tetrahydrodipicolinate <=> 2,3,4,5-Tetrahydrodipicolinate. Reaction R04198 (dapB), as in step 4 of module M00527. Alternatively: Reaction R04199 (dapB), as in step 4 of module M00527.
(5) 2,3,4,5-Tetrahydrodipicolinate <=> N-Succinyl-2-L-amino-6-oxoheptanedioate. Reaction R04365. No gene is listed for this step.
(6) N-Succinyl-2-L-amino-6-oxoheptanedioate <=> N-Succinyl-LL-2,6-diaminoheptanedioate. N-Succinyl-LL-2,6-diaminoheptanedioate + 2-Oxoglutarate <=> N-Succinyl-2-L-amino-6-oxoheptanedioate + L-Glutamate (R04475, EC 2.6.1.17). Catalysed by acetylornithine/N-succinyldiaminopimelate aminotransferase: argD.
(7) N-Succinyl-LL-2,6-diaminoheptanedioate <=> LL-2,6-Diaminoheptanedioate. N-Succinyl-LL-2,6-diaminoheptanedioate + H2O <=> Succinate + LL-2,6-Diaminoheptanedioate (R02734, EC 3.5.1.18). Catalysed by succinyl-diaminopimelate desuccinylase: NT6N_34000.
(8) LL-2,6-Diaminoheptanedioate <=> meso-2,6-Diaminoheptanedioate. Reaction R02735 (dapF), as in step 6 of module M00527.
(9) meso-2,6-Diaminoheptanedioate <=> L-Lysine. Reaction R00451 (lysA), as in step 7 of module M00527.

Reductive citrate cycle (Arnon-Buchanan cycle) (module M00173, partly present):
(1) Acetyl-CoA <=> Pyruvate. Reaction R01196 or R10866. No gene is listed for this step.
(2) Pyruvate <=> Phosphoenolpyruvate. ATP + Pyruvate + Orthophosphate <=> AMP + Phosphoenolpyruvate + Diphosphate (R00206, EC 2.7.9.1). Catalysed by pyruvate, orthophosphate dikinase: ppd (NT6N_13800).
(3) Phosphoenolpyruvate <=> Oxaloacetate. Orthophosphate + Oxaloacetate <=> H2O + Phosphoenolpyruvate + CO2 (R00345, EC 4.1.1.31). Catalysed by phosphoenolpyruvate carboxylase: NT6N_17400.
(4) Oxaloacetate <=> (S)-Malate. Reaction R00342 (mdh), as in step 10 of module M00009.
(5) (S)-Malate <=> Fumarate. Reaction R01082 (fumA, fumC), as in step 9 of module M00009.
(6) Fumarate <=> Succinate. Reaction R02164 (sdhA, NT6N_01300, NT6N_01320), as in step 8 of module M00009.
(7) Succinate <=> Succinyl-CoA. Reaction R00405 (sucD, sucC), as in step 7 of module M00009.
(8) Succinyl-CoA <=> 2-Oxoglutarate. Reaction R01197. No gene is listed for this step.
(9) 2-Oxoglutarate <=> Isocitrate. Reaction R00267 (NT6N_31540), as in step 3 of module M00009.
(10) Isocitrate <=> cis-Aconitate. Reaction R01900 (acnB, acnA), as in step 2 of module M00009.
(11) cis-Aconitate <=> Citrate. Reaction R01325 (acnB, acnA), as in step 2 of module M00009.
(12) Citrate <=> (3S)-Citryl-CoA. Reaction R01322. No gene is listed for this step.
(13) (3S)-Citryl-CoA <=> Oxaloacetate + Acetyl-CoA. Reaction R00354. No gene is listed for this step.

Riboflavin biosynthesis, plants and bacteria, GTP => riboflavin/FMN/FAD (module M00125, partly present):
(1) GTP <=> 2,5-Diamino-6-(5-phospho-D-ribosylamino)pyrimidin-4(3H)-one. GTP + 4 H2O <=> Formate + 2,5-Diamino-6-(5-phospho-D-ribosylamino)pyrimidin-4(3H)-one + 2 Orthophosphate (R00425, EC 3.5.4.25). Catalysed by 3,4-dihydroxy 2-butanone 4-phosphate synthase / GTP cyclohydrolase II: ribBA (NT6N_00110).
(2) 2,5-Diamino-6-(5-phospho-D-ribosylamino)pyrimidin-4(3H)-one <=> 5-Amino-6-(5'-phosphoribosylamino)uracil. 2,5-Diamino-6-(5-phospho-D-ribosylamino)pyrimidin-4(3H)-one + H2O <=> 5-Amino-6-(5'-phosphoribosylamino)uracil + Ammonia (R03459, EC 3.5.4.26). Catalysed by diaminohydroxyphosphoribosylaminopyrimidine deaminase / 5-amino-6-(5-phosphoribosylamino)uracil reductase: ribD (NT6N_23450).
(3) 5-Amino-6-(5'-phosphoribosylamino)uracil <=> 5-Amino-6-(5'-phospho-D-ribitylamino)uracil. 5-Amino-6-(5'-phospho-D-ribitylamino)uracil + NADP+ <=> 5-Amino-6-(5'-phosphoribosylamino)uracil + NADPH + H+ (R03458, EC 1.1.1.193). Catalysed by diaminohydroxyphosphoribosylaminopyrimidine deaminase / 5-amino-6-(5-phosphoribosylamino)uracil reductase: ribD.
(4) 5-Amino-6-(5'-phospho-D-ribitylamino)uracil <=> 5-Amino-6-(1-D-ribitylamino)uracil. Reaction R07280. No gene is listed for this step.
(5) New starting compound: D-Ribulose 5-phosphate <=> L-3,4-Dihydroxybutan-2-one 4-phosphate. D-Ribulose 5-phosphate <=> L-3,4-Dihydroxybutan-2-one 4-phosphate + Formate (R07281, EC 4.1.99.12). Catalysed by 3,4-dihydroxy 2-butanone 4-phosphate synthase / GTP cyclohydrolase II: ribBA.
(6) 5-Amino-6-(1-D-ribitylamino)uracil + L-3,4-Dihydroxybutan-2-one 4-phosphate <=> 6,7-Dimethyl-8-(D-ribityl)lumazine. 5-Amino-6-(1-D-ribitylamino)uracil + L-3,4-Dihydroxybutan-2-one 4-phosphate <=> 6,7-Dimethyl-8-(D-ribityl)lumazine + 2 H2O + Orthophosphate (R04457, EC 2.5.1.78). Catalysed by 6,7-dimethyl-8-ribityllumazine synthase: ribH (NT6N_13000).
(7) 6,7-Dimethyl-8-(D-ribityl)lumazine <=> Riboflavin. 2 6,7-Dimethyl-8-(D-ribityl)lumazine <=> Riboflavin + 5-Amino-6-(1-D-ribitylamino)uracil (R00066, EC 2.5.1.9). Catalysed by riboflavin synthase: ribE (NT6N_35170).
(8) Riboflavin <=> FMN. ATP + Riboflavin <=> ADP + FMN (R00549, EC 2.7.1.26). Catalysed by riboflavin kinase / FMN adenylyltransferase: ribF (NT6N_40340).
(9) FMN <=> FAD. ATP + FMN <=> Diphosphate + FAD (R00161, EC 2.7.7.2). Catalysed by riboflavin kinase / FMN adenylyltransferase: ribF.

Menaquinone biosynthesis, chorismate (+ polyprenyl-PP) => menaquinol (module M00116, partly present):
(1) Chorismate <=> Isochorismate (R01717, EC 5.4.4.2). Catalysed by menaquinone-specific isochorismate synthase: NT6N_13070.
(2) Isochorismate <=> 2-Succinyl-5-enolpyruvyl-6-hydroxy-3-cyclohexene-1-carboxylate. Isochorismate + 2-Oxoglutarate <=> 2-Succinyl-5-enolpyruvyl-6-hydroxy-3-cyclohexene-1-carboxylate + CO2 (R08165, EC 2.2.1.9). Catalysed by 2-succinyl-5-enolpyruvyl-6-hydroxy-3-cyclohexene-1-carboxylate synthase: menD (NT6N_38540).
(3) 2-Succinyl-5-enolpyruvyl-6-hydroxy-3-cyclohexene-1-carboxylate <=> (1R,6R)-6-Hydroxy-2-succinylcyclohexa-2,4-diene-1-carboxylate. 2-Succinyl-5-enolpyruvyl-6-hydroxy-3-cyclohexene-1-carboxylate <=> (1R,6R)-6-Hydroxy-2-succinylcyclohexa-2,4-diene-1-carboxylate + Pyruvate (R08166, EC 4.2.99.20). Catalysed by 2-succinyl-6-hydroxy-2,4-cyclohexadiene-1-carboxylate synthase: menH (NT6N_12110).
(4) (1R,6R)-6-Hydroxy-2-succinylcyclohexa-2,4-diene-1-carboxylate <=> 2-Succinylbenzoate. 2-Succinylbenzoate + H2O <=> (1R,6R)-6-Hydroxy-2-succinylcyclohexa-2,4-diene-1-carboxylate (R04031, EC 4.2.1.113). Catalysed by o-succinylbenzoate synthase: NT6N_33910.
(5) 2-Succinylbenzoate <=> 2-Succinylbenzoyl-CoA. ATP + 2-Succinylbenzoate + CoA <=> AMP + Diphosphate + 2-Succinylbenzoyl-CoA (R04030, EC 6.2.1.26). Catalysed by o-succinylbenzoate---CoA ligase: NT6N_33920.
(6) 2-Succinylbenzoyl-CoA <=> 1,4-Dihydroxy-2-naphthoyl-CoA. 2-Succinylbenzoyl-CoA <=> 1,4-Dihydroxy-2-naphthoyl-CoA + H2O (R07263, EC 4.1.3.36). Catalysed by naphthoate synthase: menB (NT6N_12100).
(7) 1,4-Dihydroxy-2-naphthoyl-CoA <=> 1,4-Dihydroxy-2-naphthoate. Reaction R07262. No gene is listed for this step.
(8) 1,4-Dihydroxy-2-naphthoate + all-trans-Polyprenyl diphosphate <=> Demethylmenaquinol. all-trans-Polyprenyl diphosphate + 1,4-Dihydroxy-2-naphthoate <=> Demethylmenaquinol + Diphosphate + CO2 (R10757, EC 2.5.1.74). Catalysed by 1,4-dihydroxy-2-naphthoate polyprenyltransferase: menA (NT6N_33900).
(9) Demethylmenaquinol <=> Menaquinol. Demethylmenaquinol + S-Adenosyl-L-methionine <=> Menaquinol + S-Adenosyl-L-homocysteine (R09736, EC 2.1.1.163). Catalysed by demethylmenaquinone methyltransferase / 2-methoxy-6-polyprenyl-1,4-benzoquinol methylase: menG (NT6N_30800).

C5 isoprenoid biosynthesis, non-mevalonate pathway (module M00096, partly present):
(1) D-Glyceraldehyde 3-phosphate + Pyruvate <=> 1-Deoxy-D-xylulose 5-phosphate. Pyruvate + D-Glyceraldehyde 3-phosphate <=> 1-Deoxy-D-xylulose 5-phosphate + CO2 (R05636, EC 2.2.1.7). Catalysed by 1-deoxy-D-xylulose-5-phosphate synthase: dxs1 (NT6N_12600).
(2) 1-Deoxy-D-xylulose 5-phosphate <=> 2-C-Methyl-D-erythritol 4-phosphate. 2-C-Methyl-D-erythritol 4-phosphate + NADP+ <=> 1-Deoxy-D-xylulose 5-phosphate + NADPH + H+ (R05688, EC 1.1.1.267). Catalysed by 1-deoxy-D-xylulose-5-phosphate reductoisomerase: dxr (NT6N_38330).
(3) 2-C-Methyl-D-erythritol 4-phosphate <=> 4-(Cytidine 5'-diphospho)-2-C-methyl-D-erythritol. 2-C-Methyl-D-erythritol 4-phosphate + CTP <=> 4-(Cytidine 5'-diphospho)-2-C-methyl-D-erythritol + Diphosphate (R05633, EC 2.7.7.60). Catalysed by 2-C-methyl-D-erythritol 4-phosphate cytidylyltransferase: ispD (NT6N_03790).
(4) 4-(Cytidine 5'-diphospho)-2-C-methyl-D-erythritol <=> 2-Phospho-4-(cytidine 5'-diphospho)-2-C-methyl-D-erythritol. 4-(Cytidine 5'-diphospho)-2-C-methyl-D-erythritol + ATP <=> 2-Phospho-4-(cytidine 5'-diphospho)-2-C-methyl-D-erythritol + ADP (R05634, EC 2.7.1.148). Catalysed by 4-diphosphocytidyl-2-C-methyl-D-erythritol kinase: ispE (NT6N_00470).
(5) 2-Phospho-4-(cytidine 5'-diphospho)-2-C-methyl-D-erythritol <=> 2-C-Methyl-D-erythritol 2,4-cyclodiphosphate. 2-Phospho-4-(cytidine 5'-diphospho)-2-C-methyl-D-erythritol <=> 2-C-Methyl-D-erythritol 2,4-cyclodiphosphate + CMP (R05637, EC 4.6.1.12). Catalysed by 2-C-methyl-D-erythritol 2,4-cyclodiphosphate synthase: ispF (NT6N_27340).
(6) 2-C-Methyl-D-erythritol 2,4-cyclodiphosphate <=> 1-Hydroxy-2-methyl-2-butenyl 4-diphosphate. 2-C-Methyl-D-erythritol 2,4-cyclodiphosphate + 2 Reduced ferredoxin <=> 1-Hydroxy-2-methyl-2-butenyl 4-diphosphate + H2O + 2 Oxidized ferredoxin (R08689, EC 1.17.7.1). Catalysed by (E)-4-hydroxy-3-methylbut-2-enyl-diphosphate synthase: NT6N_31960. Alternatively: 1-Hydroxy-2-methyl-2-butenyl 4-diphosphate + H2O + Oxidized flavodoxin <=> 2-C-Methyl-D-erythritol 2,4-cyclodiphosphate + Reduced flavodoxin (R10859, EC 1.17.7.3). Catalysed by (E)-4-hydroxy-3-methylbut-2-enyl-diphosphate synthase: NT6N_31960.
(7) 1-Hydroxy-2-methyl-2-butenyl 4-diphosphate <=> Isopentenyl diphosphate. 1-Hydroxy-2-methyl-2-butenyl 4-diphosphate + 2 Reduced ferredoxin + 2 H+ <=> Isopentenyl diphosphate + 2 Oxidized ferredoxin + H2O (R05884, EC 1.17.7.4). Catalysed by 4-hydroxy-3-methylbut-2-en-1-yl diphosphate reductase: ispH (NT6N_39140).
(8) Isopentenyl diphosphate <=> Dimethylallyl diphosphate. Reaction R01123. No gene is listed for this step.

Heme biosynthesis, bacteria, glutamyl-tRNA => coproporphyrin III => heme (module M00926, partly present):
(1) L-Glutamyl-tRNA(Glu) <=> (S)-4-Amino-5-oxopentanoate. Reaction R04109 (hemA), as in step 2 of module M00121.
(2) (S)-4-Amino-5-oxopentanoate <=> 5-Aminolevulinate. Reaction R02272 (hemL), as in step 3 of module M00121.
(3) 5-Aminolevulinate <=> Porphobilinogen. Reaction R00036 (hemB), as in step 4 of module M00121.
(4) Porphobilinogen <=> Hydroxymethylbilane. Reaction R00084 (hemC), as in step 5 of module M00121.
(5) Hydroxymethylbilane <=> Uroporphyrinogen III. Reaction R03165 (NT6N_00780), as in step 6 of module M00121.
(6) Uroporphyrinogen III <=> Coproporphyrinogen III. Reaction R03197 (hemE), as in step 7 of module M00121.
(7) Coproporphyrinogen III <=> Coproporphyrin III. Coproporphyrinogen III + 3 Oxygen <=> Coproporphyrin III + 3 Hydrogen peroxide (R04178, EC 1.3.3.15). Catalysed by protoporphyrinogen/coproporphyrinogen III oxidase: hemG.
(8) Coproporphyrin III <=> Fe-coproporphyrin III. Fe-coproporphyrin III + 2 H+ <=> Coproporphyrin III + Fe2+ (R11329, EC 4.99.1.9). Catalysed by protoporphyrin/coproporphyrin ferrochelatase: hemH.
(9) Fe-coproporphyrin III <=> Heme. Reaction R11522. No gene is listed for this step.

Formaldehyde assimilation, serine pathway (module M00346, partly present):
(1) Glycine <=> L-Serine. Reaction R00945 (NT6N_38810), as in step 1 of module M00140.
(2) L-Serine <=> Hydroxypyruvate. Reaction R00588. No gene is listed for this step.
(3) Hydroxypyruvate <=> D-Glycerate. D-Glycerate + NAD+ <=> Hydroxypyruvate + NADH + H+ (R01388, EC 1.1.1.29). Catalysed by glycerate dehydrogenase: hprA (NT6N_01780).
(4) D-Glycerate <=> 2-Phospho-D-glycerate. D-Glycerate + ATP <=> 2-Phospho-D-glycerate + ADP (R08572, EC 2.7.1.165). Catalysed by glycerate 2-kinase: NT6N_34060.
(5) 2-Phospho-D-glycerate <=> Phosphoenolpyruvate. Reaction R00658 (eno), as in step 9 of module M00001.
(6) Phosphoenolpyruvate <=> Oxaloacetate. Reaction R00345 (NT6N_17400), as in step 3 of module M00173.
(7) Oxaloacetate <=> (S)-Malate. Reaction R00342 (mdh), as in step 10 of module M00009.
(8) (S)-Malate <=> L-Malyl-CoA. Reaction R01256. No gene is listed for this step.
(9) L-Malyl-CoA <=> Glyoxylate. Reaction R00473. No gene is listed for this step.
(10) Glyoxylate <=> Glycine. Reaction R00588. No gene is listed for this step.

Thiamine biosynthesis, prokaryotes, AIR (+ DXP/tyrosine) => TMP/TPP (module M00127, partly present):
(1) Sulfur-carrier protein <=> Adenylyl-[sulfur-carrier protein]. Reaction R07459. No gene is listed for this step.
(2) Adenylyl-[sulfur-carrier protein] <=> Thiocarboxy-[sulfur-carrier protein]. Reaction R07461. No gene is listed for this step.
(3) New starting compound: L-Tyrosine <=> Iminoglycine. L-Tyrosine + S-Adenosyl-L-methionine + Reduced acceptor <=> Iminoglycine + 4-Cresol + 5'-Deoxyadenosine + L-Methionine + Acceptor (R10246, EC 4.1.99.19). Catalysed by 2-iminoacetate synthase: thiH (NT6N_09960).
(4) 1-Deoxy-D-xylulose 5-phosphate + Iminoglycine + Thiocarboxy-[sulfur-carrier protein] <=> 2-[(2R,5Z)-2-Carboxy-4-methylthiazol-5(2H)-ylidene]ethyl phosphate. 1-Deoxy-D-xylulose 5-phosphate + Iminoglycine + Thiocarboxy-[sulfur-carrier protein] <=> 2-[(2R,5Z)-2-Carboxy-4-methylthiazol-5(2H)-ylidene]ethyl phosphate + Sulfur-carrier protein + 2 H2O (R10247, EC 2.8.1.10). Catalysed by thiazole synthase: thiG (NT6N_06040).
(5) 2-[(2R,5Z)-2-Carboxy-4-methylthiazol-5(2H)-ylidene]ethyl phosphate <=> 2-(2-Carboxy-4-methylthiazol-5-yl)ethyl phosphate. Reaction R09977. No gene is listed for this step.
(6) New starting compound: Aminoimidazole ribotide <=> 4-Amino-2-methyl-5-(phosphooxymethyl)pyrimidine. Aminoimidazole ribotide + S-Adenosyl-L-methionine <=> 4-Amino-2-methyl-5-(phosphooxymethyl)pyrimidine + 5'-Deoxyadenosine + L-Methionine + Formate + CO (R03472, EC 4.1.99.17). Catalysed by phosphomethylpyrimidine synthase: thiC (NT6N_11080).
(7) 4-Amino-2-methyl-5-(phosphooxymethyl)pyrimidine <=> 4-Amino-5-hydroxymethyl-2-methylpyrimidine diphosphate. ATP + 4-Amino-2-methyl-5-(phosphooxymethyl)pyrimidine <=> ADP + 4-Amino-5-hydroxymethyl-2-methylpyrimidine diphosphate (R04509, EC 2.7.4.7). Catalysed by hydroxymethylpyrimidine/phosphomethylpyrimidine kinase: NT6N_14440.
(8) 4-Amino-5-hydroxymethyl-2-methylpyrimidine diphosphate + 2-(2-Carboxy-4-methylthiazol-5-yl)ethyl phosphate <=> Thiamin monophosphate. 4-Amino-5-hydroxymethyl-2-methylpyrimidine diphosphate + 2-(2-Carboxy-4-methylthiazol-5-yl)ethyl phosphate <=> Thiamin monophosphate + Diphosphate + CO2 (R10712, EC 2.5.1.3). Catalysed by thiamine-phosphate pyrophosphorylase: thiE (NT6N_11750).
(9) Thiamin monophosphate <=> Thiamin diphosphate. ATP + Thiamin monophosphate <=> ADP + Thiamin diphosphate (R00617, EC 2.7.4.16). Catalysed by thiamine-monophosphate kinase: thiL (NT6N_00160).

De novo pyrimidine biosynthesis, glutamine (+ PRPP) => UMP (module M00051, partly present):
(1) L-Glutamine <=> Carbamoyl phosphate. 2 ATP + L-Glutamine + HCO3- + H2O <=> 2 ADP + Orthophosphate + L-Glutamate + Carbamoyl phosphate (R00575, EC 6.3.5.5). Catalysed by carbamoyl-phosphate synthase large subunit: NT6N_23490; carbamoyl-phosphate synthase small subunit: carA (NT6N_37430).
(2) Carbamoyl phosphate <=> N-Carbamoyl-L-aspartate. Carbamoyl phosphate + L-Aspartate <=> Orthophosphate + N-Carbamoyl-L-aspartate (R01397, EC 2.1.3.2). Catalysed by aspartate carbamoyltransferase catalytic subunit: pyrB_1 (NT6N_02570), pyrB_2 (NT6N_19410).
(3) N-Carbamoyl-L-aspartate <=> (S)-Dihydroorotate. (S)-Dihydroorotate + H2O <=> N-Carbamoyl-L-aspartate (R01993, EC 3.5.2.3). Catalysed by dihydroorotase: NT6N_02580.
(4) (S)-Dihydroorotate <=> Orotate. (S)-Dihydroorotate + Quinone <=> Orotate + Hydroquinone (R01868, EC 1.3.5.2). Catalysed by dihydroorotate dehydrogenase: pyrD (NT6N_06730).
(5) Orotate + 5-Phospho-alpha-D-ribose 1-diphosphate <=> Orotidine 5'-phosphate. Orotidine 5'-phosphate + Diphosphate <=> Orotate + 5-Phospho-alpha-D-ribose 1-diphosphate (R01870, EC 2.4.2.10). Catalysed by orotate phosphoribosyltransferase: pyrE (NT6N_32130).
(6) Orotidine 5'-phosphate <=> UMP. Orotidine 5'-phosphate <=> UMP + CO2 (R00965, EC 4.1.1.23). Catalysed by orotidine-5'-phosphate decarboxylase: pyrF (NT6N_08260).

Pimeloyl-ACP biosynthesis, BioC-BioH pathway, malonyl-ACP => pimeloyl-ACP (module M00572, partly present):
(1) Malonyl-[acyl-carrier protein] <=> Malonyl-[acp] methyl ester. Reaction R09543. No gene is listed for this step.
(2) Malonyl-[acp] methyl ester <=> 3-Ketoglutaryl-[acp] methyl ester. Malonyl-[acp] methyl ester + Malonyl-[acyl-carrier protein] <=> 3-Ketoglutaryl-[acp] methyl ester + CO2 + Acyl-carrier protein (R10115, EC 2.3.1.179). Catalysed by 3-oxoacyl-[acyl-carrier-protein] synthase II: NT6N_09870, NT6N_28100, NT6N_31150.
(3) 3-Ketoglutaryl-[acp] methyl ester <=> 3-Hydroxyglutaryl-[acp] methyl ester. 3-Ketoglutaryl-[acp] methyl ester + NADPH + H+ <=> 3-Hydroxyglutaryl-[acp] methyl ester + NADP+ (R10116, EC 1.1.1.100). Catalysed by 3-oxoacyl-[acyl-carrier protein] reductase: fabG_1, NT6N_32090, fabG_2.
(4) 3-Hydroxyglutaryl-[acp] methyl ester <=> Enoylglutaryl-[acp] methyl ester. 3-Hydroxyglutaryl-[acp] methyl ester <=> Enoylglutaryl-[acp] methyl ester + H2O (R10117, EC 4.2.1.59). Catalysed by 3-hydroxyacyl-[acyl-carrier-protein] dehydratase: fabZ.
(5) Enoylglutaryl-[acp] methyl ester <=> Glutaryl-[acp] methyl ester. Reaction R10118. No gene is listed for this step.
(6) Glutaryl-[acp] methyl ester <=> 3-Ketopimeloyl-[acp] methyl ester. Glutaryl-[acp] methyl ester + Malonyl-[acyl-carrier protein] <=> 3-Ketopimeloyl-[acp] methyl ester + CO2 + Acyl-carrier protein (R10119, EC 2.3.1.179). Catalysed by 3-oxoacyl-[acyl-carrier-protein] synthase II: NT6N_09870, NT6N_28100, NT6N_31150.
(7) 3-Ketopimeloyl-[acp] methyl ester <=> 3-Hydroxypimeloyl-[acp] methyl ester. 3-Ketopimeloyl-[acp] methyl ester + NADPH + H+ <=> 3-Hydroxypimeloyl-[acp] methyl ester + NADP+ (R10120, EC 1.1.1.100). Catalysed by 3-oxoacyl-[acyl-carrier protein] reductase: fabG_1, NT6N_32090, fabG_2.
(8) 3-Hydroxypimeloyl-[acp] methyl ester <=> Enoylpimeloyl-[acp] methyl ester. 3-Hydroxypimeloyl-[acp] methyl ester <=> Enoylpimeloyl-[acp] methyl ester + H2O (R10121, EC 4.2.1.59). Catalysed by 3-hydroxyacyl-[acyl-carrier-protein] dehydratase: fabZ.
(9) Enoylpimeloyl-[acp] methyl ester <=> Pimeloyl-[acyl-carrier protein] methyl ester. Reaction R10122. No gene is listed for this step.
(10) Pimeloyl-[acyl-carrier protein] methyl ester <=> Pimeloyl-[acyl-carrier protein]. Reaction R09725. No gene is listed for this step.

PreQ1 biosynthesis, GTP => 7-Aminomethyl-7-deazaguanine (module M00988, partly present):
(1) GTP <=> Formamidopyrimidine nucleoside triphosphate. Reaction R00428 (NT6N_36640), as in step 1 of module M00126.
(2) Formamidopyrimidine nucleoside triphosphate <=> 2,5-Diaminopyrimidine nucleoside triphosphate. Reaction R05046 (NT6N_36640), as in step 2 of module M00126.
(3) 2,5-Diaminopyrimidine nucleoside triphosphate <=> 2,5-Diamino-6-(5'-triphosphoryl-3',4'-trihydroxy-2'-oxopentyl)-amino-4-oxopyrimidine. Reaction R05048 (NT6N_36640), as in step 3 of module M00126.
(4) 2,5-Diamino-6-(5'-triphosphoryl-3',4'-trihydroxy-2'-oxopentyl)-amino-4-oxopyrimidine <=> 7,8-Dihydroneopterin 3'-triphosphate. Reaction R04639 (NT6N_36640), as in step 4 of module M00126.
(5) 7,8-Dihydroneopterin 3'-triphosphate <=> 6-Carboxy-5,6,7,8-tetrahydropterin. 7,8-Dihydroneopterin 3'-triphosphate + H2O <=> 6-Carboxy-5,6,7,8-tetrahydropterin + Acetaldehyde + Triphosphate (R09959, EC 4.1.2.50). Catalysed by 6-pyruvoyltetrahydropterin/6-carboxytetrahydropterin synthase: sscR (NT6N_37210).
(6) 6-Carboxy-5,6,7,8-tetrahydropterin <=> 7-Carboxy-7-carbaguanine. 6-Carboxy-5,6,7,8-tetrahydropterin <=> 7-Carboxy-7-carbaguanine + Ammonia (R10002, EC 4.3.99.3). Catalysed by 7-carboxy-7-deazaguanine synthase: NT6N_10960.
(7) 7-Carboxy-7-carbaguanine <=> 7-Cyano-7-carbaguanine. Reaction R09978. No gene is listed for this step.
(8) 7-Cyano-7-carbaguanine <=> 7-Aminomethyl-7-carbaguanine. Reaction R07605. No gene is listed for this step.

Methylcitrate cycle (module M00982, partly present):
(1) Oxaloacetate + Propanoyl-CoA <=> 2-Methylcitrate. 2-Methylcitrate + CoA <=> Propanoyl-CoA + Oxaloacetate + H2O (R00931, EC 2.3.3.5). Catalysed by 2-methylcitrate synthase: NT6N_20830.
(2) 2-Methylcitrate <=> 2-Methyl-trans-aconitate. Reaction R11263. No gene is listed for this step.
(3) 2-Methyl-trans-aconitate <=> (Z)-But-2-ene-1,2,3-tricarboxylate. Reaction R11264. No gene is listed for this step.
(4) (Z)-But-2-ene-1,2,3-tricarboxylate <=> (2S,3R)-3-Hydroxybutane-1,2,3-tricarboxylate. (2S,3R)-3-Hydroxybutane-1,2,3-tricarboxylate <=> (Z)-But-2-ene-1,2,3-tricarboxylate + H2O (R04425, EC 4.2.1.99). Catalysed by aconitate hydratase 2 / 2-methylisocitrate dehydratase: acnB; aconitate hydratase A / 2-methylisocitrate dehydratase: acnA.
(5) (2S,3R)-3-Hydroxybutane-1,2,3-tricarboxylate <=> Succinate. Reaction R00409. No gene is listed for this step.
(6) Succinate <=> Fumarate. Reaction R02164 (sdhA, NT6N_01300, NT6N_01320), as in step 8 of module M00009.
(7) Fumarate <=> (S)-Malate. Reaction R01082 (fumA, fumC), as in step 9 of module M00009.
(8) (S)-Malate <=> Oxaloacetate. Reaction R00342 (mdh), as in step 10 of module M00009. Alternatively: Reaction R00361 (mqo2), as in step 10 of module M00009.

Pyrimidine deoxyribonucleotide biosynthesis, UDP => dTTP (module M00938, partly present):
(1) UDP <=> dUDP. Reaction R02018 (nrdA, NT6N_25690, nrdB), as in step 7 of module M00053.
(2) dUDP <=> dUTP. Reaction R02331 (NT6N_01330), as in step 8 of module M00053.
(3) dUTP <=> dUMP. Reaction R02100. No gene is listed for this step.
(4) dUMP <=> dTMP. dUMP + 5,10-Methylenetetrahydrofolate <=> Dihydrofolate + dTMP (R02101, EC 2.1.1.45). Catalysed by thymidylate synthase: thyA (NT6N_35200).
(5) dTMP <=> dTDP. ATP + dTMP <=> ADP + dTDP (R02094, EC 2.7.4.9). Catalysed by dTMP kinase: tmk (NT6N_02500).
(6) dTDP <=> dTTP. ATP + dTDP <=> ADP + dTTP (R02093, EC 2.7.4.6). Catalysed by nucleoside-diphosphate kinase: NT6N_01330.

CDP-Tyv biosynthesis, Glc-1P => CDP-Par => CDP-Tyv (module M01029, partly present):
(1) D-Glucose 1-phosphate <=> CDP-glucose. CTP + D-Glucose 1-phosphate <=> Diphosphate + CDP-glucose (R00956, EC 2.7.7.33). Catalysed by glucose-1-phosphate cytidylyltransferase: ddhA (NT6N_18080).
(2) CDP-glucose <=> CDP-4-dehydro-6-deoxy-D-glucose. CDP-glucose <=> CDP-4-dehydro-6-deoxy-D-glucose + H2O (R02426, EC 4.2.1.45). Catalysed by CDP-glucose 4,6-dehydratase: NT6N_18070.
(3) CDP-4-dehydro-6-deoxy-D-glucose <=> CDP-4-dehydro-3,6-dideoxy-D-glucose. CDP-4-dehydro-3,6-dideoxy-D-glucose + NAD+ + H2O <=> CDP-4-dehydro-6-deoxy-D-glucose + NADH + H+ (R03391, EC 1.17.1.1). Catalysed by CDP-4-dehydro-6-deoxyglucose reductase, E1: NT6N_18060. Alternatively: CDP-4-dehydro-3,6-dideoxy-D-glucose + NADP+ + H2O <=> CDP-4-dehydro-6-deoxy-D-glucose + NADPH + H+ (R03392, EC 1.17.1.1). Catalysed by CDP-4-dehydro-6-deoxyglucose reductase, E1: NT6N_18060.
(4) CDP-4-dehydro-3,6-dideoxy-D-glucose <=> CDP-3,6-dideoxy-D-glucose. Reaction R04265. No gene is listed for this step.
(5) CDP-3,6-dideoxy-D-glucose <=> CDP-3,6-dideoxy-D-mannose (R04266, EC 5.1.3.10). Catalysed by CDP-paratose 2-epimerase: rfbE (NT6N_26590), tyv (NT6N_26610).

Ascorbate biosynthesis, animals, glucose-1P => ascorbate (module M00129, partly present):
(1) D-Glucose 1-phosphate <=> UDP-glucose. Reaction R00289 (NT6N_00450), as in step 3 of module M00549.
(2) UDP-glucose <=> UDP-glucuronate. UDP-glucose + H2O + 2 NAD+ <=> UDP-glucuronate + 2 NADH + 2 H+ (R00286, EC 1.1.1.22). Catalysed by UDPglucose 6-dehydrogenase: ugdH (NT6N_18170).
(3) UDP-glucuronate <=> beta-D-Glucuronoside. Reaction R01383. No gene is listed for this step.
(4) beta-D-Glucuronoside <=> D-Glucuronate. H2O + beta-D-Glucuronoside <=> D-Glucuronate + Alcohol (R01478, EC 3.2.1.31). Catalysed by beta-glucuronidase: NT6N_18510.
(5) D-Glucuronate <=> L-Gulonate. Reaction R01481. No gene is listed for this step.
(6) L-Gulonate <=> L-Gulono-1,4-lactone. L-Gulono-1,4-lactone + H2O <=> L-Gulonate (R02933, EC 3.1.1.17). Catalysed by gluconolactonase: NT6N_22850.
(7) L-Gulono-1,4-lactone => Ascorbate. Reaction R03184 then R00647 or R10053. No gene is listed for this step.

Pyridoxal phosphate biosynthesis, erythrose-4P => pyridoxal-P (module M00124, partly present):
(1) D-Erythrose 4-phosphate <=> 4-Phospho-D-erythronate. Reaction R01825. No gene is listed for this step.
(2) 4-Phospho-D-erythronate <=> 2-Oxo-3-hydroxy-4-phosphobutanoate. Reaction R04210. No gene is listed for this step.
(3) 2-Oxo-3-hydroxy-4-phosphobutanoate <=> O-Phospho-4-hydroxy-L-threonine. Reaction R05085. No gene is listed for this step.
(4) O-Phospho-4-hydroxy-L-threonine <=> 2-Amino-3-oxo-4-phosphonooxybutyrate. O-Phospho-4-hydroxy-L-threonine + NAD+ <=> 2-Amino-3-oxo-4-phosphonooxybutyrate + NADH + H+ (R05681, EC 1.1.1.262). Catalysed by 4-hydroxythreonine-4-phosphate dehydrogenase: pdxA (NT6N_16940).
(5) 2-Amino-3-oxo-4-phosphonooxybutyrate <=> 3-Amino-2-oxopropyl phosphate. 2-Amino-3-oxo-4-phosphonooxybutyrate <=> 3-Amino-2-oxopropyl phosphate + CO2 (R07406, EC 1.1.1.262). Catalysed by 4-hydroxythreonine-4-phosphate dehydrogenase: pdxA.
(6) 3-Amino-2-oxopropyl phosphate <=> Pyridoxine phosphate. 3-Amino-2-oxopropyl phosphate + 1-Deoxy-D-xylulose 5-phosphate <=> Pyridoxine phosphate + Orthophosphate + 2 H2O (R05838, EC 2.6.99.2). Catalysed by pyridoxine 5-phosphate synthase: pdxJ (NT6N_00290).
(7) Pyridoxine phosphate <=> Pyridoxal phosphate. Pyridoxine phosphate + Oxygen <=> Hydrogen peroxide + Pyridoxal phosphate (R00278, EC 1.4.3.5). Catalysed by pyridoxamine 5'-phosphate oxidase: pdxH (NT6N_36700).

Semi-phosphorylative Entner-Doudoroff pathway, gluconate => glycerate-3P (module M00308, partly present):
(1) D-Gluconic acid <=> 2-Dehydro-3-deoxy-D-gluconate. Reaction R01538. No gene is listed for this step.
(2) 2-Dehydro-3-deoxy-D-gluconate <=> 2-Dehydro-3-deoxy-6-phospho-D-gluconate. ATP + 2-Dehydro-3-deoxy-D-gluconate <=> ADP + 2-Dehydro-3-deoxy-6-phospho-D-gluconate (R01541, EC 2.7.1.45). Catalysed by 2-dehydro-3-deoxygluconokinase: NT6N_02320.
(3) 2-Dehydro-3-deoxy-6-phospho-D-gluconate <=> D-Glyceraldehyde 3-phosphate + Pyruvate (R05605, EC 4.1.2.14). Catalysed by 2-dehydro-3-deoxyphosphogluconate aldolase / (4S)-4-hydroxy-2-oxoglutarate aldolase: NT6N_20600.
(4) D-Glyceraldehyde 3-phosphate <=> 3-Phospho-D-glyceroyl phosphate. Reaction R01061 (gapA_2), as in step 6 of module M00001.
(5) 3-Phospho-D-glyceroyl phosphate <=> 3-Phospho-D-glycerate. Reaction R01512 (NT6N_33770), as in step 7 of module M00001.

dTDP-L-Rha biosynthesis, Glc-1P => dTDP-L-Rha (module M00793, partly present):
(1) D-Glucose 1-phosphate <=> dTDP-glucose. dTTP + D-Glucose 1-phosphate <=> Diphosphate + dTDP-glucose (R02328, EC 2.7.7.24). Catalysed by UDP-N-acetylglucosamine diphosphorylase / glucose-1-phosphate thymidylyltransferase / UDP-N-acetylgalactosamine diphosphorylase / glucosamine-1-phosphate N-acetyltransferase / galactosamine-1-phosphate N-acetyltransferase: NT6N_20080, NT6N_34770.
(2) dTDP-glucose <=> dTDP-4-oxo-6-deoxy-D-glucose. dTDP-glucose <=> dTDP-4-oxo-6-deoxy-D-glucose + H2O (R06513, EC 4.2.1.46). Catalysed by dTDP-glucose 4,6-dehydratase: rfbB-2 (NT6N_26620).
(3) dTDP-4-oxo-6-deoxy-D-glucose <=> dTDP-4-dehydro-beta-L-rhamnose (R06514, EC 5.1.3.13). Catalysed by dTDP-4-dehydrorhamnose 3,5-epimerase: wbcA (NT6N_18050).
(4) dTDP-4-dehydro-beta-L-rhamnose <=> dTDP-L-rhamnose. dTDP-L-rhamnose + NADP+ <=> dTDP-4-dehydro-beta-L-rhamnose + NADPH + H+ (R02777, EC 1.1.1.133). Catalysed by dTDP-4-dehydrorhamnose reductase: spsK (NT6N_27640).

Molybdenum cofactor biosynthesis, GTP => molybdenum cofactor (module M00880, partly present):
(1) GTP <=> (8S)-3',8-Cyclo-7,8-dihydroguanosine 5'-triphosphate. GTP + S-Adenosyl-L-methionine + Reduced acceptor <=> (8S)-3',8-Cyclo-7,8-dihydroguanosine 5'-triphosphate + 5'-Deoxyadenosine + L-Methionine + Acceptor (R09394, EC 4.1.99.22). Catalysed by GTP 3',8-cyclase: moaA (NT6N_30070).
(2) (8S)-3',8-Cyclo-7,8-dihydroguanosine 5'-triphosphate <=> Precursor Z. (8S)-3',8-Cyclo-7,8-dihydroguanosine 5'-triphosphate + H2O <=> Precursor Z + Diphosphate (R11372, EC 4.6.1.17). Catalysed by cyclic pyranopterin monophosphate synthase: moaC (NT6N_30040).
(3) Precursor Z <=> Molybdopterin. Precursor Z + 2 Thiocarboxy-[sulfur-carrier protein] <=> Molybdopterin + 2 Sulfur-carrier protein (R09395, EC 2.8.1.12). Catalysed by molybdopterin synthase catalytic subunit: moaE (NT6N_30020).
(4) Molybdopterin <=> Adenylated molybdopterin. Reaction R09726. No gene is listed for this step.
(5) Adenylated molybdopterin <=> Molybdoenzyme molybdenum cofactor. Adenylated molybdopterin + Molybdate <=> Molybdoenzyme molybdenum cofactor + AMP + H2O (R09735, EC 2.10.1.1). Catalysed by molybdopterin molybdotransferase: moeA (NT6N_30050).

Adenine ribonucleotide degradation, AMP => Urate (module M00958, partly present):
(1) AMP <=> IMP. Reaction R00181. No gene is listed for this step.
(2) IMP <=> Inosine. IMP + H2O <=> Inosine + Orthophosphate (R01126, EC 3.1.3.5). Catalysed by 5'-nucleotidase: nagD (NT6N_06170).
(3) From the substrate of step 1: AMP <=> Adenosine. AMP + H2O <=> Adenosine + Orthophosphate (R00183, EC 3.1.3.5). Catalysed by 5'-nucleotidase: nagD.
(4) Adenosine <=> Inosine. Adenosine + H2O <=> Inosine + Ammonia (R01560, EC 3.5.4.4). Catalysed by purine-nucleoside/S-methyl-5'-thioadenosine phosphorylase / adenosine deaminase: NT6N_37240.
(5) Inosine <=> Hypoxanthine. Inosine + Orthophosphate <=> Hypoxanthine + alpha-D-Ribose 1-phosphate (R01863, EC 2.4.2.1). Catalysed by purine-nucleoside phosphorylase: deoD (NT6N_39740); purine-nucleoside/S-methyl-5'-thioadenosine phosphorylase / adenosine deaminase: NT6N_37240; purine/pyrimidine-nucleoside phosphorylase: NT6N_09920.
(6) Hypoxanthine <=> Xanthine. Reaction R01768 or R01769. No gene is listed for this step.
(7) Xanthine <=> Urate. Reaction R02103 or R02107. No gene is listed for this step.

Tyrosine biosynthesis, chorismate => HPP => tyrosine (module M00025, partly present):
(1) Chorismate <=> Prephenate (R01715, EC 5.4.99.5). Catalysed by chorismate mutase / prephenate dehydratase: pheA (NT6N_01840).
(2) Prephenate <=> 3-(4-Hydroxyphenyl)pyruvate. Prephenate + NAD+ <=> 3-(4-Hydroxyphenyl)pyruvate + CO2 + NADH + H+ (R01728, EC 1.3.1.12). Catalysed by prephenate dehydrogenase: NT6N_04720.
(3) 3-(4-Hydroxyphenyl)pyruvate <=> L-Tyrosine. L-Tyrosine + 2-Oxoglutarate <=> 3-(4-Hydroxyphenyl)pyruvate + L-Glutamate (R00734, EC 2.6.1.1, 2.6.1.9). Catalysed by aspartate aminotransferase: aspC (NT6N_27070); histidinol-phosphate aminotransferase: hisC.

GABA (gamma-Aminobutyrate) shunt (module M00027, partly present):
(1) L-Glutamate <=> 4-Aminobutanoate. Reaction R00261. No gene is listed for this step.
(2) 4-Aminobutanoate <=> Succinate semialdehyde. 4-Aminobutanoate + 2-Oxoglutarate <=> Succinate semialdehyde + L-Glutamate (R01648, EC 2.6.1.19). Catalysed by 4-aminobutyrate aminotransferase / (S)-3-amino-2-methylpropionate transaminase / 5-aminovalerate transaminase: NT6N_10110.
(3) Succinate semialdehyde <=> Succinate. Succinate semialdehyde + NAD+ + H2O <=> Succinate + NADH + H+ (R00713, EC 1.2.1.16). Catalysed by succinate-semialdehyde dehydrogenase / glutarate-semialdehyde dehydrogenase: gabD (NT6N_26200). Alternatively: Succinate semialdehyde + NADP+ + H2O <=> Succinate + NADPH + H+ (R00714, EC 1.2.1.16, 1.2.1.79). Catalysed by succinate-semialdehyde dehydrogenase / glutarate-semialdehyde dehydrogenase: gabD.

C10-C20 isoprenoid biosynthesis, bacteria (module M00364, partly present):
(1) Dimethylallyl diphosphate + Isopentenyl diphosphate <=> Geranyl diphosphate. Dimethylallyl diphosphate + Isopentenyl diphosphate <=> Diphosphate + Geranyl diphosphate (R01658, EC 2.5.1.1). Catalysed by geranylgeranyl diphosphate synthase, type II: NT6N_19780.
(2) Geranyl diphosphate + Isopentenyl diphosphate <=> trans,trans-Farnesyl diphosphate. Geranyl diphosphate + Isopentenyl diphosphate <=> Diphosphate + trans,trans-Farnesyl diphosphate (R02003, EC 2.5.1.10). Catalysed by geranylgeranyl diphosphate synthase, type II: NT6N_19780.
(3) trans,trans-Farnesyl diphosphate + Isopentenyl diphosphate <=> Geranylgeranyl diphosphate. trans,trans-Farnesyl diphosphate + Isopentenyl diphosphate <=> Diphosphate + Geranylgeranyl diphosphate (R02061, EC 2.5.1.29). Catalysed by geranylgeranyl diphosphate synthase, type II: NT6N_19780.

Methionine degradation (module M00035, partly present):
(1) L-Methionine <=> S-Adenosyl-L-methionine. Orthophosphate + Diphosphate + S-Adenosyl-L-methionine <=> ATP + L-Methionine + H2O (R00177, EC 2.5.1.6). Catalysed by S-adenosylmethionine synthetase: metK (NT6N_40150).
(2) S-Adenosyl-L-methionine <=> S-Adenosyl-L-homocysteine. S-Adenosyl-L-methionine + DNA cytosine <=> S-Adenosyl-L-homocysteine + 5-Methylcytosine in DNA (R04858, EC 2.1.1.37). Catalysed by DNA (cytosine-5)-methyltransferase 1: NT6N_02710, NT6N_02820, NT6N_05950, NT6N_25740.
